Cardiolipin Biosynthesis CL(i-12:0/a-21:0/i-22:0/a-13:0)[rac] (SMP0424512)

Organism: Mus musculus
Category: Metabolite Pathway / Metabolic

Description:
Cardiolipin (CL) is an important component of the inner mitochondrial membrane where it constitutes about 20% of the total lipid composition. It is essential for the optimal function of numerous enzymes that are involved in mitochondrial energy metabolism (Wikipedia). Cardiolipin biosynthesis occurs mainly in the mitochondria, but there also exists an alternative synthesis route for CDP-diacylglycerol that takes place in the endoplasmic reticulum. This second route may supplement this pathway. All membrane-localized enzymes are coloured dark green in the image. First, dihydroxyacetone phosphate (or glycerone phosphate) from glycolysis is used by the cytosolic enzyme glycerol-3-phosphate dehydrogenase [NAD(+)] to synthesize sn-glycerol 3-phosphate. Second, the mitochondrial outer membrane enzyme glycerol-3-phosphate acyltransferase esterifies an acyl-group to the sn-1 position of sn-glycerol 3-phosphate to form 1-acyl-sn-glycerol 3-phosphate (lysophosphatidic acid or LPA). Third, the enzyme 1-acyl-sn-glycerol-3-phosphate acyltransferase converts LPA into phosphatidic acid (PA or 1,2-diacyl-sn-glycerol 3-phosphate) by esterifying an acyl-group to the sn-2 position of the glycerol backbone. PA is then transferred to the inner mitochondrial membrane to continue cardiolipin synthesis. Fourth, magnesium-dependent phosphatidate cytidylyltransferase catalyzes the conversion of PA into CDP-diacylglycerol. Fifth, CDP-diacylglycerol--glycerol-3-phosphate 3-phosphatidyltransferase synthesizes phosphatidylglycerophosphate (PGP). Sixth, phosphatidylglycerophosphatase and protein-tyrosine phosphatase dephosphorylates PGP to form phosphatidylglycerol (PG). Last, cardiolipin synthase catalyzes the synthesis of cardiolipin by transferring a phosphatidyl group from a second CDP-diacylglycerol to PG. It requires a divalent metal cation cofactor.

References:
PMID 3027100, PMID 3755721, PMID 3015943, PMID 1721057, PMID 16682971, PMID 16141072